filtered-Reactions.tbl (DriesClose/Validation-PaRMMoSaHN): UMP biosynthesis III
Organism: an organism or community that the file does not name
8 reactions and 6 genes.

reaction | equation | compartment | EC | gene rule | PMID
rxn00414_c0: hydrogen-carbonate:L-glutamine amido-ligase (ADP-forming, carbamate-phosphorylating) | H2O + 2 ATP + L-Glutamine + H2CO3 => Phosphate + 2 H+ + 2 ADP + L-Glutamate + Carbamoylphosphate | cytosol | 6.3.5.5, 2.7.2.9 | KDHFCO_04675 and KDHFCO_05715 | -
rxn01018_c0: Carbamoyl-phosphate:L-aspartate carbamoyltransferase | Carbamoylphosphate + L-Aspartate <=> Phosphate + H+ + N-Carbamoyl-L-aspartate | cytosol | 2.1.3.2 | - | -
rxn01465_c0: (S)-Dihydroorotate amidohydrolase | H2O + S-Dihydroorotate <=> H+ + N-Carbamoyl-L-aspartate | cytosol | 3.5.2.3 | KDHFCO_07845 | -
rxn01361_c0: (S)-dihydroorotate:NAD+ oxidoreductase | NAD + S-Dihydroorotate => H+ + NADH + Orotate | cytosol | 1.3.1.14 | KDHFCO_05795 | -
rxn01362_c0: Orotidine-5'-phosphate:diphosphate phospho-alpha-D-ribosyl-transferase | PRPP + Orotate => PPi + H+ + Orotidylic acid | cytosol | 2.4.2.10 | KDHFCO_07850 | -
rxn00710_c0: orotidine-5'-phosphate carboxy-lyase (UMP-forming) | H+ + Orotidylic acid => CO2 + UMP | cytosol | 4.1.1.23 | KDHFCO_05805 | -
rxn07456_c0: rxn07456 | 2 ATP + NH3 + H2CO3 => Phosphate + 2 H+ + 2 ADP + Carbamoylphosphate | cytosol | 6.3.5.5, 2.7.2.9 | KDHFCO_04675 and KDHFCO_05715 | -
rxn11759_c0: 5-fluorouridine monophosphate:diphosphate phospho-alpha-D-ribosyl-transferase | PRPP + 5-FU => PPi + 5-Fluorouridine monophosphate | cytosol | 2.4.2.10 | KDHFCO_07850 | -

Genes: KDHFCO_04675, KDHFCO_05715, KDHFCO_05805, KDHFCO_05795, KDHFCO_07850, KDHFCO_07845